1203465.3 (emmamglass/ProbioticsAndWomensHealth): Glycerolipid metabolism
Organism: Bacteroides timonensis AP1
6 reactions and 15 genes.
The model file names no subsystems; reactions are grouped by the subsystem or pathway that their identifiers have in BiGG, VMH, KEGG or MetaCyc, so a group may be only a fragment of its pathway.
The model names genes by KEGG entries, such as cohn:KCTCHS21_08310. These are probably homologs, not this organism's own genes.

1. Phosphatidylglycerol:Membrane-Derived-Oligosaccharide-D-Glucose Glycerophosphotransferase, EC 2.7.8.20
   Phosphatidylglycerol + Diglucosyl-diacylglycerol <=> Glycerophosphoglycoglycerolipid + 1,2-Diacyl-sn-glycerol  (cytosol)
   Genes: cohn:KCTCHS21_08310 or bcel:BcellWH2_02450

2. UDPglucose:1,2-diacylglycerol 3-D-glucosyltransferase, EC 2.4.1.157, 2.4.1.336
   1,2-Diacyl-sn-glycerol + UDP-glucose <=> Glcbeta1->3acyl2Gro + UDP  (cytosol)
   Genes: len:LEP3755_30910 or ocy:OSSY52_22400 or sli:Slin_3861

3. ATP:1,2-diacylglycerol 3-phosphotransferase, EC 2.7.1.107
   ATP + 1,2-Diacyl-sn-glycerol <=> 1,2-diacyl-sn-glycerol 3-phosphate + ADP + H+  (cytosol)
   Genes: bcel:BcellWH2_04290 or bcel:BcellWH2_00313 or bcel:BcellWH2_05384

4. Digalactosyl-diacylglycerol galactohydrolase, EC 3.2.1.22
   2,3-Di-O-acyl-1-O-(6-O-alpha-D-galactosyl-beta-D-galactosyl)-D- glycerol + H2O <=> MGDG + alpha-D-Galactose  (cytosol)
   Genes: bcel:BcellWH2_01331 or bcel:BcellWH2_00425 or rdp:RD2015_1133 or bis:DXK01_020555 or bcel:BcellWH2_02847

5. Monoacylglycerol Acylhydrolase, EC 3.1.1.23, 3.1.1.79
   Glyceride + H2O <=> Carboxylic acid + H+ + Glycerol  (cytosol)
   Genes: nah:F5544_14735

6. Sn-Glycerol-3-Phosphate Phosphohydrolase, EC 3.1.3.21
   Glycerol-3-phosphate + H2O => Glycerol + Phosphate  (cytosol)
   Genes: vpn:A21D_00453